Pathway: Fatty acid metabolism - Vibrio mediterranei
KEGG pathway vsh01212
Organism: Vibrio mediterranei (Prokaryotes > Bacteria > other Gammaproteobacteria > Vibrio)
Derived from the reference map by orthology, which does not show that the pathway is active here.
Class: Pathway map

Fatty acid biosynthesis, elongation (module M00083, complete in this genome):
Step 1: Acetyl-[acyl-carrier protein] + Malonyl-[acyl-carrier protein] => Acetoacetyl-[acp]. Acetyl-[acyl-carrier protein] + Malonyl-[acyl-carrier protein] <=> Acetoacetyl-[acp] + CO2 + Acyl-carrier protein (R04355, EC 2.3.1.179, 2.3.1.41). Catalysed by 3-oxoacyl-[acyl-carrier-protein] synthase I: BSZ05_11480, BSZ05_16490; 3-oxoacyl-[acyl-carrier-protein] synthase II: BSZ05_11685, BSZ05_16505.
Step 2: Acetoacetyl-[acp] => (3R)-3-Hydroxybutanoyl-[acyl-carrier protein]. (3R)-3-Hydroxybutanoyl-[acyl-carrier protein] + NADP+ <=> Acetoacetyl-[acp] + NADPH + H+ (R04533, EC 1.1.1.100). Catalysed by 3-oxoacyl-[acyl-carrier protein] reductase: BSZ05_05055, BSZ05_05065, fabG (BSZ05_11675), BSZ05_16500, fabG (BSZ05_21805).
Step 3: (3R)-3-Hydroxybutanoyl-[acyl-carrier protein] => But-2-enoyl-[acyl-carrier protein]. (3R)-3-Hydroxybutanoyl-[acyl-carrier protein] <=> But-2-enoyl-[acyl-carrier protein] + H2O (R04428, EC 4.2.1.59). Catalysed by 3-hydroxyacyl-[acyl-carrier protein] dehydratase / trans-2-decenoyl-[acyl-carrier protein] isomerase: BSZ05_14895; 3-hydroxyacyl-[acyl-carrier-protein] dehydratase: BSZ05_02800.
Step 4: But-2-enoyl-[acyl-carrier protein] => Butyryl-[acp]. Butyryl-[acp] + NAD+ <=> But-2-enoyl-[acyl-carrier protein] + NADH + H+ (R04429, EC 1.3.1.9). Catalysed by enoyl-[acyl-carrier protein] reductase / trans-2-enoyl-CoA reductase (NAD+): BSZ05_15985, BSZ05_23180.
Step 5: Butyryl-[acp] + Malonyl-[acyl-carrier protein] => 3-Oxohexanoyl-[acp]. Butyryl-[acp] + Malonyl-[acyl-carrier protein] <=> 3-Oxohexanoyl-[acp] + CO2 + Acyl-carrier protein (R04952, EC 2.3.1.179, 2.3.1.41). Catalysed by 3-oxoacyl-[acyl-carrier-protein] synthase I: BSZ05_11480, BSZ05_16490; 3-oxoacyl-[acyl-carrier-protein] synthase II: BSZ05_11685, BSZ05_16505.
Step 6: 3-Oxohexanoyl-[acp] => (3R)-3-Hydroxyhexanoyl-[acyl-carrier protein]. (3R)-3-Hydroxyhexanoyl-[acyl-carrier protein] + NADP+ <=> 3-Oxohexanoyl-[acp] + NADPH + H+ (R04953, EC 1.1.1.100). Catalysed by 3-oxoacyl-[acyl-carrier protein] reductase: BSZ05_05055, BSZ05_05065, fabG, BSZ05_16500.
Step 7: (3R)-3-Hydroxyhexanoyl-[acyl-carrier protein] => trans-Hex-2-enoyl-[acp]. (3R)-3-Hydroxyhexanoyl-[acyl-carrier protein] <=> trans-Hex-2-enoyl-[acp] + H2O (R04954, EC 4.2.1.59). Catalysed by 3-hydroxyacyl-[acyl-carrier protein] dehydratase / trans-2-decenoyl-[acyl-carrier protein] isomerase: BSZ05_14895; 3-hydroxyacyl-[acyl-carrier-protein] dehydratase: BSZ05_02800.
Step 8: trans-Hex-2-enoyl-[acp] => Hexanoyl-[acp]. Hexanoyl-[acp] + NAD+ <=> trans-Hex-2-enoyl-[acp] + NADH + H+ (R04955, EC 1.3.1.9). Catalysed by enoyl-[acyl-carrier protein] reductase / trans-2-enoyl-CoA reductase (NAD+): BSZ05_15985, BSZ05_23180.
Step 9: Hexanoyl-[acp] + Malonyl-[acyl-carrier protein] => 3-Oxooctanoyl-[acp]. Hexanoyl-[acp] + Malonyl-[acyl-carrier protein] <=> 3-Oxooctanoyl-[acp] + CO2 + Acyl-carrier protein (R04957, EC 2.3.1.179, 2.3.1.41). Catalysed by 3-oxoacyl-[acyl-carrier-protein] synthase I: BSZ05_11480, BSZ05_16490; 3-oxoacyl-[acyl-carrier-protein] synthase II: BSZ05_11685, BSZ05_16505.
Step 10: 3-Oxooctanoyl-[acp] => (3R)-3-Hydroxyoctanoyl-[acyl-carrier protein]. (3R)-3-Hydroxyoctanoyl-[acyl-carrier protein] + NADP+ <=> 3-Oxooctanoyl-[acp] + NADPH + H+ (R04536, EC 1.1.1.100). Catalysed by 3-oxoacyl-[acyl-carrier protein] reductase: BSZ05_05055, BSZ05_05065, fabG, BSZ05_16500.
Step 11: (3R)-3-Hydroxyoctanoyl-[acyl-carrier protein] => trans-Oct-2-enoyl-[acp]. (3R)-3-Hydroxyoctanoyl-[acyl-carrier protein] <=> trans-Oct-2-enoyl-[acp] + H2O (R04537, EC 4.2.1.59). Catalysed by 3-hydroxyacyl-[acyl-carrier protein] dehydratase / trans-2-decenoyl-[acyl-carrier protein] isomerase: BSZ05_14895; 3-hydroxyacyl-[acyl-carrier-protein] dehydratase: BSZ05_02800.
Step 12: trans-Oct-2-enoyl-[acp] => Octanoyl-[acp]. Octanoyl-[acp] + NAD+ <=> trans-Oct-2-enoyl-[acp] + NADH + H+ (R04958, EC 1.3.1.9). Catalysed by enoyl-[acyl-carrier protein] reductase / trans-2-enoyl-CoA reductase (NAD+): BSZ05_15985, BSZ05_23180.
Step 13: Octanoyl-[acp] + Malonyl-[acyl-carrier protein] => 3-Oxodecanoyl-[acp]. Octanoyl-[acp] + Malonyl-[acyl-carrier protein] <=> 3-Oxodecanoyl-[acp] + CO2 + Acyl-carrier protein (R04960, EC 2.3.1.179, 2.3.1.41). Catalysed by 3-oxoacyl-[acyl-carrier-protein] synthase I: BSZ05_11480, BSZ05_16490; 3-oxoacyl-[acyl-carrier-protein] synthase II: BSZ05_11685, BSZ05_16505.
Step 14: 3-Oxodecanoyl-[acp] => (3R)-3-Hydroxydecanoyl-[acyl-carrier protein]. (3R)-3-Hydroxydecanoyl-[acyl-carrier protein] + NADP+ <=> 3-Oxodecanoyl-[acp] + NADPH (R04534, EC 1.1.1.100). Catalysed by 3-oxoacyl-[acyl-carrier protein] reductase: BSZ05_05055, BSZ05_05065, fabG, BSZ05_16500.
Step 15: (3R)-3-Hydroxydecanoyl-[acyl-carrier protein] => trans-Dec-2-enoyl-[acp]. (3R)-3-Hydroxydecanoyl-[acyl-carrier protein] <=> trans-Dec-2-enoyl-[acp] + H2O (R04535, EC 4.2.1.59). Catalysed by 3-hydroxyacyl-[acyl-carrier protein] dehydratase / trans-2-decenoyl-[acyl-carrier protein] isomerase: BSZ05_14895; 3-hydroxyacyl-[acyl-carrier-protein] dehydratase: BSZ05_02800.
Step 16: trans-Dec-2-enoyl-[acp] => Decanoyl-[acp]. Decanoyl-[acp] + NAD+ <=> trans-Dec-2-enoyl-[acp] + NADH + H+ (R04961, EC 1.3.1.9). Catalysed by enoyl-[acyl-carrier protein] reductase / trans-2-enoyl-CoA reductase (NAD+): BSZ05_15985, BSZ05_23180.
Step 17: Decanoyl-[acp] + Malonyl-[acyl-carrier protein] => 3-Oxododecanoyl-[acp]. Decanoyl-[acp] + Malonyl-[acyl-carrier protein] <=> 3-Oxododecanoyl-[acp] + CO2 + Acyl-carrier protein (R04963, EC 2.3.1.179, 2.3.1.41). Catalysed by 3-oxoacyl-[acyl-carrier-protein] synthase I: BSZ05_11480, BSZ05_16490; 3-oxoacyl-[acyl-carrier-protein] synthase II: BSZ05_11685, BSZ05_16505.
Step 18: 3-Oxododecanoyl-[acp] => (3R)-3-Hydroxydodecanoyl-[acyl-carrier protein]. (3R)-3-Hydroxydodecanoyl-[acyl-carrier protein] + NADP+ <=> 3-Oxododecanoyl-[acp] + NADPH + H+ (R04964, EC 1.1.1.100). Catalysed by 3-oxoacyl-[acyl-carrier protein] reductase: BSZ05_05055, BSZ05_05065, fabG, BSZ05_16500.
Step 19: (3R)-3-Hydroxydodecanoyl-[acyl-carrier protein] => trans-Dodec-2-enoyl-[acp]. (3R)-3-Hydroxydodecanoyl-[acyl-carrier protein] <=> trans-Dodec-2-enoyl-[acp] + H2O (R04965, EC 4.2.1.59). Catalysed by 3-hydroxyacyl-[acyl-carrier protein] dehydratase / trans-2-decenoyl-[acyl-carrier protein] isomerase: BSZ05_14895; 3-hydroxyacyl-[acyl-carrier-protein] dehydratase: BSZ05_02800.
Step 20: trans-Dodec-2-enoyl-[acp] => Dodecanoyl-[acyl-carrier protein]. Dodecanoyl-[acyl-carrier protein] + NAD+ <=> trans-Dodec-2-enoyl-[acp] + NADH + H+ (R04724, EC 1.3.1.9). Catalysed by enoyl-[acyl-carrier protein] reductase / trans-2-enoyl-CoA reductase (NAD+): BSZ05_15985, BSZ05_23180.
Step 21: Dodecanoyl-[acyl-carrier protein] + Malonyl-[acyl-carrier protein] => 3-Oxotetradecanoyl-[acp]. Dodecanoyl-[acyl-carrier protein] + Malonyl-[acyl-carrier protein] <=> 3-Oxotetradecanoyl-[acp] + CO2 + Acyl-carrier protein (R04726, EC 2.3.1.179, 2.3.1.41). Catalysed by 3-oxoacyl-[acyl-carrier-protein] synthase I: BSZ05_11480, BSZ05_16490; 3-oxoacyl-[acyl-carrier-protein] synthase II: BSZ05_11685, BSZ05_16505.
Step 22: 3-Oxotetradecanoyl-[acp] => (3R)-3-Hydroxytetradecanoyl-[acyl-carrier protein]. (3R)-3-Hydroxytetradecanoyl-[acyl-carrier protein] + NADP+ <=> 3-Oxotetradecanoyl-[acp] + NADPH + H+ (R04566, EC 1.1.1.100). Catalysed by 3-oxoacyl-[acyl-carrier protein] reductase: BSZ05_05055, BSZ05_05065, fabG, BSZ05_16500.
Step 23: (3R)-3-Hydroxytetradecanoyl-[acyl-carrier protein] => trans-Tetradec-2-enoyl-[acp]. (3R)-3-Hydroxytetradecanoyl-[acyl-carrier protein] <=> trans-Tetradec-2-enoyl-[acp] + H2O (R04568, EC 4.2.1.59). Catalysed by 3-hydroxyacyl-[acyl-carrier protein] dehydratase / trans-2-decenoyl-[acyl-carrier protein] isomerase: BSZ05_14895; 3-hydroxyacyl-[acyl-carrier-protein] dehydratase: BSZ05_02800.
Step 24: trans-Tetradec-2-enoyl-[acp] => Tetradecanoyl-[acp]. Tetradecanoyl-[acp] + NAD+ <=> trans-Tetradec-2-enoyl-[acp] + NADH + H+ (R04966, EC 1.3.1.9). Catalysed by enoyl-[acyl-carrier protein] reductase / trans-2-enoyl-CoA reductase (NAD+): BSZ05_15985, BSZ05_23180.
Step 25: Tetradecanoyl-[acp] + Malonyl-[acyl-carrier protein] => 3-Oxohexadecanoyl-[acp]. Tetradecanoyl-[acp] + Malonyl-[acyl-carrier protein] <=> 3-Oxohexadecanoyl-[acp] + CO2 + Acyl-carrier protein (R04968, EC 2.3.1.179, 2.3.1.41). Catalysed by 3-oxoacyl-[acyl-carrier-protein] synthase I: BSZ05_11480, BSZ05_16490; 3-oxoacyl-[acyl-carrier-protein] synthase II: BSZ05_11685, BSZ05_16505.
Step 26: 3-Oxohexadecanoyl-[acp] => (3R)-3-Hydroxypalmitoyl-[acyl-carrier protein]. (3R)-3-Hydroxypalmitoyl-[acyl-carrier protein] + NADP+ <=> 3-Oxohexadecanoyl-[acp] + NADPH + H+ (R04543, EC 1.1.1.100). Catalysed by 3-oxoacyl-[acyl-carrier protein] reductase: BSZ05_05055, BSZ05_05065, fabG, BSZ05_16500.
Step 27: (3R)-3-Hydroxypalmitoyl-[acyl-carrier protein] => trans-Hexadec-2-enoyl-[acp]. (3R)-3-Hydroxypalmitoyl-[acyl-carrier protein] <=> trans-Hexadec-2-enoyl-[acp] + H2O (R04544, EC 4.2.1.59). Catalysed by 3-hydroxyacyl-[acyl-carrier protein] dehydratase / trans-2-decenoyl-[acyl-carrier protein] isomerase: BSZ05_14895; 3-hydroxyacyl-[acyl-carrier-protein] dehydratase: BSZ05_02800.
Step 28: trans-Hexadec-2-enoyl-[acp] => Hexadecanoyl-[acp]. Hexadecanoyl-[acp] + NAD+ <=> trans-Hexadec-2-enoyl-[acp] + NADH + H+ (R04969, EC 1.3.1.9). Catalysed by enoyl-[acyl-carrier protein] reductase / trans-2-enoyl-CoA reductase (NAD+): BSZ05_15985, BSZ05_23180.

beta-Oxidation (module M00087, complete in this genome):
Step 1: Palmitoyl-CoA => trans-Hexadec-2-enoyl-CoA. Palmitoyl-CoA + FAD <=> trans-Hexadec-2-enoyl-CoA + FADH2 (R01279, EC 1.3.99.-). Catalysed by acyl-CoA dehydrogenase: fadE (BSZ05_02720), BSZ05_15990.
Step 2: trans-Hexadec-2-enoyl-CoA <=> (S)-3-Hydroxyhexadecanoyl-CoA. (S)-3-Hydroxyhexadecanoyl-CoA <=> trans-Hexadec-2-enoyl-CoA + H2O (R04738, EC 4.2.1.17). Catalysed by 3-hydroxyacyl-CoA dehydrogenase / enoyl-CoA hydratase / 3-hydroxybutyryl-CoA epimerase: BSZ05_01580; 3-hydroxyacyl-CoA dehydrogenase / enoyl-CoA hydratase / 3-hydroxybutyryl-CoA epimerase / enoyl-CoA isomerase: BSZ05_06430.
Step 3: (S)-3-Hydroxyhexadecanoyl-CoA <=> 3-Oxopalmitoyl-CoA. (S)-3-Hydroxyhexadecanoyl-CoA + NAD+ <=> 3-Oxopalmitoyl-CoA + NADH + H+ (R04737, EC 1.1.1.35). Catalysed by 3-hydroxyacyl-CoA dehydrogenase / enoyl-CoA hydratase / 3-hydroxybutyryl-CoA epimerase: BSZ05_01580; 3-hydroxyacyl-CoA dehydrogenase / enoyl-CoA hydratase / 3-hydroxybutyryl-CoA epimerase / enoyl-CoA isomerase: BSZ05_06430.
Step 4: 3-Oxopalmitoyl-CoA <=> Tetradecanoyl-CoA + Acetyl-CoA. Tetradecanoyl-CoA + Acetyl-CoA <=> CoA + 3-Oxopalmitoyl-CoA (R03991, EC 2.3.1.16). Catalysed by acetyl-CoA acyltransferase: BSZ05_01585, fadA (BSZ05_06425).
Step 5: Tetradecanoyl-CoA => trans-Tetradec-2-enoyl-CoA. Tetradecanoyl-CoA + FAD <=> trans-Tetradec-2-enoyl-CoA + FADH2 (R03990, EC 1.3.99.-). Catalysed by acyl-CoA dehydrogenase: fadE, BSZ05_15990.
Step 6: trans-Tetradec-2-enoyl-CoA <=> (S)-3-Hydroxytetradecanoyl-CoA. (S)-3-Hydroxytetradecanoyl-CoA <=> trans-Tetradec-2-enoyl-CoA + H2O (R04740, EC 4.2.1.17). Catalysed by 3-hydroxyacyl-CoA dehydrogenase / enoyl-CoA hydratase / 3-hydroxybutyryl-CoA epimerase: BSZ05_01580; 3-hydroxyacyl-CoA dehydrogenase / enoyl-CoA hydratase / 3-hydroxybutyryl-CoA epimerase / enoyl-CoA isomerase: BSZ05_06430.
Step 7: (S)-3-Hydroxytetradecanoyl-CoA <=> 3-Oxotetradecanoyl-CoA. (S)-3-Hydroxytetradecanoyl-CoA + NAD+ <=> 3-Oxotetradecanoyl-CoA + NADH (R04739, EC 1.1.1.35). Catalysed by 3-hydroxyacyl-CoA dehydrogenase / enoyl-CoA hydratase / 3-hydroxybutyryl-CoA epimerase: BSZ05_01580; 3-hydroxyacyl-CoA dehydrogenase / enoyl-CoA hydratase / 3-hydroxybutyryl-CoA epimerase / enoyl-CoA isomerase: BSZ05_06430.
Step 8: 3-Oxotetradecanoyl-CoA <=> Lauroyl-CoA + Acetyl-CoA. Lauroyl-CoA + Acetyl-CoA <=> CoA + 3-Oxotetradecanoyl-CoA (R03858, EC 2.3.1.16). Catalysed by acetyl-CoA acyltransferase: BSZ05_01585, fadA.
Step 9: Lauroyl-CoA => 2-trans-Dodecenoyl-CoA. Lauroyl-CoA + FAD <=> 2-trans-Dodecenoyl-CoA + FADH2 (R03857, EC 1.3.99.-). Catalysed by acyl-CoA dehydrogenase: fadE, BSZ05_15990.
Step 10: 2-trans-Dodecenoyl-CoA <=> (S)-3-Hydroxydodecanoyl-CoA. (S)-3-Hydroxydodecanoyl-CoA <=> 2-trans-Dodecenoyl-CoA + H2O (R04170, EC 4.2.1.17). Catalysed by 3-hydroxyacyl-CoA dehydrogenase / enoyl-CoA hydratase / 3-hydroxybutyryl-CoA epimerase: BSZ05_01580; 3-hydroxyacyl-CoA dehydrogenase / enoyl-CoA hydratase / 3-hydroxybutyryl-CoA epimerase / enoyl-CoA isomerase: BSZ05_06430.
Step 11: (S)-3-Hydroxydodecanoyl-CoA <=> 3-Oxododecanoyl-CoA. (S)-3-Hydroxydodecanoyl-CoA + NAD+ <=> 3-Oxododecanoyl-CoA + NADH + H+ (R04741, EC 1.1.1.35). Catalysed by 3-hydroxyacyl-CoA dehydrogenase / enoyl-CoA hydratase / 3-hydroxybutyryl-CoA epimerase: BSZ05_01580; 3-hydroxyacyl-CoA dehydrogenase / enoyl-CoA hydratase / 3-hydroxybutyryl-CoA epimerase / enoyl-CoA isomerase: BSZ05_06430.
Step 12: 3-Oxododecanoyl-CoA <=> Decanoyl-CoA + Acetyl-CoA. Decanoyl-CoA + Acetyl-CoA <=> CoA + 3-Oxododecanoyl-CoA (R04742, EC 2.3.1.16). Catalysed by acetyl-CoA acyltransferase: BSZ05_01585, fadA.
Step 13: Decanoyl-CoA => trans-Dec-2-enoyl-CoA. Decanoyl-CoA + FAD <=> trans-Dec-2-enoyl-CoA + FADH2 (R04754, EC 1.3.99.-). Catalysed by acyl-CoA dehydrogenase: fadE, BSZ05_15990.
Step 14: trans-Dec-2-enoyl-CoA <=> (S)-Hydroxydecanoyl-CoA. (S)-Hydroxydecanoyl-CoA <=> trans-Dec-2-enoyl-CoA + H2O (R04744, EC 4.2.1.17). Catalysed by 3-hydroxyacyl-CoA dehydrogenase / enoyl-CoA hydratase / 3-hydroxybutyryl-CoA epimerase: BSZ05_01580; 3-hydroxyacyl-CoA dehydrogenase / enoyl-CoA hydratase / 3-hydroxybutyryl-CoA epimerase / enoyl-CoA isomerase: BSZ05_06430.
Step 15: (S)-Hydroxydecanoyl-CoA <=> 3-Oxodecanoyl-CoA. Reaction R04743. No gene is listed for this step.
Step 16: 3-Oxodecanoyl-CoA <=> Octanoyl-CoA + Acetyl-CoA. Octanoyl-CoA + Acetyl-CoA <=> CoA + 3-Oxodecanoyl-CoA (R03778, EC 2.3.1.16). Catalysed by acetyl-CoA acyltransferase: BSZ05_01585, fadA.
Step 17: Octanoyl-CoA => trans-Oct-2-enoyl-CoA. Octanoyl-CoA + FAD <=> trans-Oct-2-enoyl-CoA + FADH2 (R03777, EC 1.3.99.-). Catalysed by acyl-CoA dehydrogenase: fadE, BSZ05_15990.
Step 18: trans-Oct-2-enoyl-CoA <=> (S)-3-Hydroxyoctanoyl-CoA. (S)-3-Hydroxyoctanoyl-CoA <=> trans-Oct-2-enoyl-CoA + H2O (R04746, EC 4.2.1.17). Catalysed by 3-hydroxyacyl-CoA dehydrogenase / enoyl-CoA hydratase / 3-hydroxybutyryl-CoA epimerase: BSZ05_01580; 3-hydroxyacyl-CoA dehydrogenase / enoyl-CoA hydratase / 3-hydroxybutyryl-CoA epimerase / enoyl-CoA isomerase: BSZ05_06430.
Step 19: (S)-3-Hydroxyoctanoyl-CoA <=> 3-Oxooctanoyl-CoA. (S)-3-Hydroxyoctanoyl-CoA + NAD+ <=> 3-Oxooctanoyl-CoA + NADH + H+ (R04745, EC 1.1.1.35). Catalysed by 3-hydroxyacyl-CoA dehydrogenase / enoyl-CoA hydratase / 3-hydroxybutyryl-CoA epimerase: BSZ05_01580; 3-hydroxyacyl-CoA dehydrogenase / enoyl-CoA hydratase / 3-hydroxybutyryl-CoA epimerase / enoyl-CoA isomerase: BSZ05_06430.
Step 20: 3-Oxooctanoyl-CoA <=> Hexanoyl-CoA + Acetyl-CoA. Hexanoyl-CoA + Acetyl-CoA <=> CoA + 3-Oxooctanoyl-CoA (R04747, EC 2.3.1.16). Catalysed by acetyl-CoA acyltransferase: BSZ05_01585, fadA.
Step 21: Hexanoyl-CoA => trans-Hex-2-enoyl-CoA. Hexanoyl-CoA + FAD <=> trans-Hex-2-enoyl-CoA + FADH2 (R04751, EC 1.3.99.-). Catalysed by acyl-CoA dehydrogenase: fadE, BSZ05_15990.
Step 22: trans-Hex-2-enoyl-CoA <=> (S)-Hydroxyhexanoyl-CoA. (S)-Hydroxyhexanoyl-CoA <=> trans-Hex-2-enoyl-CoA + H2O (R04749, EC 4.2.1.17). Catalysed by 3-hydroxyacyl-CoA dehydrogenase / enoyl-CoA hydratase / 3-hydroxybutyryl-CoA epimerase: BSZ05_01580; 3-hydroxyacyl-CoA dehydrogenase / enoyl-CoA hydratase / 3-hydroxybutyryl-CoA epimerase / enoyl-CoA isomerase: BSZ05_06430.
Step 23: (S)-Hydroxyhexanoyl-CoA <=> 3-Oxohexanoyl-CoA. (S)-Hydroxyhexanoyl-CoA + NAD+ <=> 3-Oxohexanoyl-CoA + NADH + H+ (R04748, EC 1.1.1.35). Catalysed by 3-hydroxyacyl-CoA dehydrogenase / enoyl-CoA hydratase / 3-hydroxybutyryl-CoA epimerase: BSZ05_01580; 3-hydroxyacyl-CoA dehydrogenase / enoyl-CoA hydratase / 3-hydroxybutyryl-CoA epimerase / enoyl-CoA isomerase: BSZ05_06430.
Step 24: 3-Oxohexanoyl-CoA <=> Butanoyl-CoA + Acetyl-CoA. Acetyl-CoA + Butanoyl-CoA <=> CoA + 3-Oxohexanoyl-CoA (R01177, EC 2.3.1.16, 2.3.1.9). Catalysed by acetyl-CoA C-acetyltransferase: BSZ05_13585, BSZ05_14160, BSZ05_21775; acetyl-CoA acyltransferase: BSZ05_01585, fadA.
Step 25: Butanoyl-CoA <=> Crotonoyl-CoA. Butanoyl-CoA + FAD <=> FADH2 + Crotonoyl-CoA (R01175, EC 1.3.99.-). Catalysed by acyl-CoA dehydrogenase: fadE, BSZ05_15990.
Step 26: Crotonoyl-CoA <=> (S)-3-Hydroxybutanoyl-CoA. (S)-3-Hydroxybutanoyl-CoA <=> Crotonoyl-CoA + H2O (R03026, EC 4.2.1.17). Catalysed by 3-hydroxyacyl-CoA dehydrogenase / enoyl-CoA hydratase / 3-hydroxybutyryl-CoA epimerase: BSZ05_01580; 3-hydroxyacyl-CoA dehydrogenase / enoyl-CoA hydratase / 3-hydroxybutyryl-CoA epimerase / enoyl-CoA isomerase: BSZ05_06430.
Step 27: (S)-3-Hydroxybutanoyl-CoA <=> Acetoacetyl-CoA. (S)-3-Hydroxybutanoyl-CoA + NAD+ <=> Acetoacetyl-CoA + NADH + H+ (R01975, EC 1.1.1.35). Catalysed by 3-hydroxyacyl-CoA dehydrogenase / enoyl-CoA hydratase / 3-hydroxybutyryl-CoA epimerase: BSZ05_01580; 3-hydroxyacyl-CoA dehydrogenase / enoyl-CoA hydratase / 3-hydroxybutyryl-CoA epimerase / enoyl-CoA isomerase: BSZ05_06430.
Step 28: Acetoacetyl-CoA <=> Acetyl-CoA. 2 Acetyl-CoA <=> CoA + Acetoacetyl-CoA (R00238, EC 2.3.1.16, 2.3.1.9). Catalysed by acetyl-CoA C-acetyltransferase: BSZ05_13585, BSZ05_14160, BSZ05_21775; acetyl-CoA acyltransferase: BSZ05_01585, fadA.

Fatty acid biosynthesis, initiation (module M00082, complete in this genome):
Step 1: Acetyl-CoA => Malonyl-CoA. ATP + Acetyl-CoA + HCO3- <=> ADP + Orthophosphate + Malonyl-CoA (R00742, EC 6.4.1.2). Catalysed by acetyl-CoA carboxylase, biotin carboxylase subunit: BSZ05_07345; acetyl-CoA carboxylase carboxyl transferase subunit alpha: BSZ05_02775; acetyl-CoA carboxylase carboxyl transferase subunit beta: BSZ05_11505, BSZ05_24290; acetyl-CoA carboxylase biotin carboxyl carrier protein: BSZ05_07350.
Step 2: Malonyl-CoA => Malonyl-[acyl-carrier protein]. Malonyl-CoA + Acyl-carrier protein <=> CoA + Malonyl-[acyl-carrier protein] (R01626, EC 2.3.1.39). Catalysed by [acyl-carrier-protein] S-malonyltransferase: BSZ05_11670.
Step 3: From the substrate of step 1: Acetyl-CoA => Acetyl-[acyl-carrier protein]. Reaction R01624. No gene is listed for this step.
Step 4: Acetyl-[acyl-carrier protein] + Malonyl-[acyl-carrier protein] => Acetoacetyl-[acp]. Reaction R04355 (BSZ05_11480, BSZ05_16490, BSZ05_11685, BSZ05_16505), as in step 1 of module M00083.
- Alternative to steps 3-4: Acetyl-CoA + Malonyl-[acyl-carrier protein] => Acetoacetyl-[acp]. Acetyl-CoA + Malonyl-[acyl-carrier protein] <=> Acetoacetyl-[acp] + CoA + CO2 (R10707, EC 2.3.1.180). Catalysed by 3-oxoacyl-[acyl-carrier-protein] synthase III: BSZ05_05075, BSZ05_11665, BSZ05_15285, BSZ05_23110.

Further reactions:
- Hexadecanoic acid => Palmitoyl-CoA. ATP + Hexadecanoic acid + CoA <=> AMP + Palmitoyl-CoA + Diphosphate (R01280, EC 6.2.1.3). Catalysed by long-chain-fatty-acid---CoA ligase: BSZ05_09245, BSZ05_09790, BSZ05_10425, BSZ05_12380, BSZ05_16630.
- Hexadecanoyl-[acp] => 3-Oxostearoyl-[acp]. Hexadecanoyl-[acp] + Malonyl-[acyl-carrier protein] <=> 3-Oxostearoyl-[acp] + Acyl-carrier protein + CO2 (R07762, EC 2.3.1.179, 2.3.1.41). Catalysed by 3-oxoacyl-[acyl-carrier-protein] synthase I: BSZ05_11480, BSZ05_16490; 3-oxoacyl-[acyl-carrier-protein] synthase II: BSZ05_11685, BSZ05_16505.
- 3-Oxostearoyl-[acp] => (3R)-3-Hydroxyoctadecanoyl-[acyl-carrier protein]. 3-Oxostearoyl-[acp] + NADPH + H+ <=> (3R)-3-Hydroxyoctadecanoyl-[acyl-carrier protein] + NADP+ (R07763, EC 1.1.1.100). Catalysed by 3-oxoacyl-[acyl-carrier protein] reductase: BSZ05_05055, BSZ05_05065, fabG, BSZ05_16500.
- (3R)-3-Hydroxyoctadecanoyl-[acyl-carrier protein] => (2E)-Octadecenoyl-[acp]. (3R)-3-Hydroxyoctadecanoyl-[acyl-carrier protein] <=> (2E)-Octadecenoyl-[acp] + H2O (R07764, EC 2.3.1.-, 4.2.1.-). Catalysed by 3-hydroxyacyl-[acyl-carrier-protein] dehydratase: BSZ05_02800.
- Links Stearoyl-CoA and Oleoyl-CoA. Stearoyl-CoA + 2 Ferrocytochrome b5 + Oxygen + 2 H+ <=> Oleoyl-CoA + 2 Ferricytochrome b5 + 2 H2O (R02222, EC 1.14.19.1). Catalysed by stearoyl-CoA desaturase (Delta-9 desaturase): BSZ05_12915, BSZ05_16880.

Modules complete in this genome:
- beta-Oxidation, acyl-CoA synthesis (M00086)
- Fatty acid biosynthesis, initiation (M00082)
- Fatty acid biosynthesis, elongation (M00083)
- beta-Oxidation (M00087)

Related pathways:
- Citrate cycle (TCA cycle)
